# Cardiolipin Biosynthesis CL(18:0/20:5(5Z,8Z,11Z,14Z,17Z)/18:1(9Z)/22:5(7Z,10Z,13Z,16Z,19Z)) (SMP0337358)

Organism: Mus musculus
Category: Metabolite Pathway / Metabolic

## Description
Cardiolipin (CL) is an important component of the inner mitochondrial membrane where it constitutes about 20% of the total lipid composition. It is essential for the optimal function of numerous enzymes that are involved in mitochondrial energy metabolism (Wikipedia). Cardiolipin biosynthesis occurs mainly in the mitochondria, but there also exists an alternative synthesis route for CDP-diacylglycerol that takes place in the endoplasmic reticulum. This second route may supplement this pathway. All membrane-localized enzymes are coloured dark green in the image. First, dihydroxyacetone phosphate (or glycerone phosphate) from glycolysis is used by the cytosolic enzyme glycerol-3-phosphate dehydrogenase [NAD(+)] to synthesize sn-glycerol 3-phosphate. Second, the mitochondrial outer membrane enzyme glycerol-3-phosphate acyltransferase esterifies an acyl-group to the sn-1 position of sn-glycerol 3-phosphate to form 1-acyl-sn-glycerol 3-phosphate (lysophosphatidic acid or LPA). Third, the enzyme 1-acyl-sn-glycerol-3-phosphate acyltransferase converts LPA into phosphatidic acid (PA or 1,2-diacyl-sn-glycerol 3-phosphate) by esterifying an acyl-group to the sn-2 position of the glycerol backbone. PA is then transferred to the inner mitochondrial membrane to continue cardiolipin synthesis. Fourth, magnesium-dependent phosphatidate cytidylyltransferase catalyzes the conversion of PA into CDP-diacylglycerol. Fifth, CDP-diacylglycerol--glycerol-3-phosphate 3-phosphatidyltransferase synthesizes phosphatidylglycerophosphate (PGP). Sixth, phosphatidylglycerophosphatase and protein-tyrosine phosphatase dephosphorylates PGP to form phosphatidylglycerol (PG). Last, cardiolipin synthase catalyzes the synthesis of cardiolipin by transferring a phosphatidyl group from a second CDP-diacylglycerol to PG. It requires a divalent metal cation cofactor.

## Proteins
Glycerol-3-phosphate dehydrogenase [NAD(+)], cytoplasmic (Gpd1, P13707); Glycerol-3-phosphate dehydrogenase [NAD(+)], cytoplasmic (Gpd1, Q5DTS5); 1-Acyl-sn-glycerol-3-phosphate acyltransferase epsilon (Agpat5, Q9D1E8); 1-acyl-sn-glycerol-3-phosphate acyltransferase epsilon (Agpat5, Q8CGN6); Phosphatidate cytidylyltransferase 2 (Cds2, Q99L43); Phosphatidate cytidylyltransferase 2 (Cds2, Q6NSU1); CDP-diacylglycerol--glycerol-3-phosphate 3-phosphatidyltransferase, mitochondrial (Pgs1, Q8BHF7); CDP-diacylglycerol--glycerol-3-phosphate 3-phosphatidyltransferase, mitochondrial (Pgs1, Q8R4R7); Phosphatidylglycerophosphatase and protein-tyrosine phosphatase 1 (Ptpmt1, Q66GT5); Phosphatidylglycerophosphatase and protein-tyrosine phosphatase 1 (Ptpmt1, Q9D622); Glycerol-3-phosphate acyltransferase; Cardiolipin synthase

## Genes in the diagram
Gpam, Crls1

## Metabolites
CDP-DG(18:0/20:5(5Z,8Z,11Z,14Z,17Z)); CDP-DG(18:1(9Z)/22:5(7Z,10Z,13Z,16Z,19Z)); Coenzyme A; Cytidine monophosphate; Cytidine triphosphate; Dihydroxyacetone phosphate; Eicosapentaenoyl-CoA; Glycerol 3-phosphate; Heptadecanoyl-CoA; Hydrogen Ion; LysoPA(18:0/0:0); NAD; NADH; PA(18:0/20:5(5Z,8Z,11Z,14Z,17Z)); PG(16:0/16:0); PGP(18:0/20:5(5Z,8Z,11Z,14Z,17Z)); Phosphate; Pyrophosphate; Water

## Reactions among these elements
1. Dihydroxyacetone phosphate + NADH => Glycerol 3-phosphate + NAD; catalysed by Glycerol-3-phosphate dehydrogenase [NAD(+)], cytoplasmic (Gpd1)
2. CDP-DG(18:0/20:5(5Z,8Z,11Z,14Z,17Z)) + Glycerol 3-phosphate => PGP(18:0/20:5(5Z,8Z,11Z,14Z,17Z)) + Cytidine monophosphate; catalysed by CDP-diacylglycerol--glycerol-3-phosphate 3-phosphatidyltransferase, mitochondrial
3. LysoPA(18:0/0:0) + Eicosapentaenoyl-CoA => Coenzyme A + PA(18:0/20:5(5Z,8Z,11Z,14Z,17Z)); catalysed by 1-Acyl-sn-glycerol-3-phosphate acyltransferase epsilon

## References
PMID 3027100, PMID 3755721, PMID 3015943, PMID 1721057, PMID 16682971, PMID 16141072